Organism: Homo sapiens
Category: Metabolic

Description
A triglyceride (TG, triacylglycerol, TAG, or triacylglyceride) is an ester derived from glycerol and three fatty acids. Triglycerides are the main constituents of body fat in humans and other animals, as well as vegetable fat. They are also present in the blood to enable the bidirectional transference of adipose fat and blood glucose from the liver, and are a major component of human skin oils. (Wikipedia) De novo biosynthesis of triglycerides is also known as the phosphatidic acid pathway, and it is mainly associated with the liver and adipose tissue. All membrane-localized enzymes are coloured dark green in the image. First, dihydroxyacetone phosphate (or glycerone phosphate) from glycolysis is used by the cytosolic enzyme glycerol-3-phosphate dehydrogenase [NAD(+)] to synthesize sn-glycerol 3-phosphate. Second, the mitochondrial outer membrane enzyme glycerol-3-phosphate acyltransferase esterifies an acyl-group to the sn-1 position of sn-glycerol 3-phosphate to form 1-acyl-sn-glycerol 3-phosphate (lysophosphatidic acid or LPA). The next three steps are localized to the endoplasmic reticulum membrane. The enzyme 1-acyl-sn-glycerol-3-phosphate acyltransferase converts LPA into phosphatidic acid (1,2-diacyl-sn-glycerol 3-phosphate) by esterifying an acyl-group to the sn-2 position of the glycerol backbone. Next, magnesium-dependent phosphatidate phosphatase catalyzes the conversion of phosphatidic acid into diacylglycerol. Last, the enzyme diacylglycerol O-acyltransferase synthesizes triacylglycerol from diacylglycerol and a fatty acyl-CoA.

Reactions and transport
1. NADH + Dihydroxyacetone phosphate + Hydrogen Ion => NAD + Glycerol 3-phosphate; catalysed by Glycerol-3-phosphate dehydrogenase [NAD(+)], cytoplasmic (GPD1)
2. Stearoyl-CoA + Glycerol 3-phosphate => Coenzyme A + LPA(18:0/0:0); catalysed by Glycerol-3-phosphate acyltransferase 1, mitochondrial (GPAM)
3. LPA(18:0/0:0) + Myristoleoyl-CoA => Coenzyme A + PA(18:0/14:1(9Z)); catalysed by 1-acyl-sn-glycerol-3-phosphate acyltransferase alpha (AGPAT1)
4. Water + PA(18:0/14:1(9Z)) => DG(18:0/14:1(9Z)/0:0) + Phosphate; catalysed by Phosphatidate phosphatase LPIN1 (LPIN1)
5. DG(18:0/14:1(9Z)/0:0) + Palmitoleyl-CoA => Coenzyme A + TG(18:0/14:1(9Z)/16:1(9Z)); catalysed by Diacylglycerol O-acyltransferase 1 (DGAT1)

Linked pathways
Glycolysis via Dihydroxyacetone phosphate

Proteins
Glycerol-3-phosphate acyltransferase 1, mitochondrial (GPAM, Q9HCL2); Glycerol-3-phosphate dehydrogenase [NAD(+)], cytoplasmic (GPD1, P21695); 1-acyl-sn-glycerol-3-phosphate acyltransferase alpha (AGPAT1, Q99943); Diacylglycerol O-acyltransferase 1 (DGAT1, O75907); Phosphatidate phosphatase LPIN1 (LPIN1, Q14693)

Metabolites
Coenzyme A; DG(18:0/14:1(9Z)/0:0); Dihydroxyacetone phosphate; Glycerol 3-phosphate; Hydrogen Ion; LPA(18:0/0:0); Myristoleoyl-CoA; NAD; NADH; PA(18:0/14:1(9Z)); Palmitoleyl-CoA; Phosphate; Stearoyl-CoA; TG(18:0/14:1(9Z)/16:1(9Z)); Water

References
PMID 18238778, PMID 21873652, PMID 16214399, PMID 8944226, PMID 24549054, PMID 7772607, PMID 14702039, PMID 17974005

Pathway: De Novo Triacylglycerol Biosynthesis TG(18:0/14:1(9Z)/16:1(9Z)) (SMP0018400, PW019275)